Metabolism of xenobiotics by cytochrome P450 in Alistipes indistinctus
Subsystem of 626932.184 (emmamglass/ProbioticsAndWomensHealth), a genome-scale metabolic model of Alistipes indistinctus. It holds 20 reactions and 3 genes.
The model file names no subsystems; reactions are grouped by the subsystem or pathway that their identifiers have in BiGG, VMH, KEGG or MetaCyc, so a group may be only a fragment of its pathway.
Identifiers like acou:A5CBH24_21770 are KEGG genes, often of other species, which seem to stand in for this genome's matching genes.

1. glutathione-S-transferase (rxn16246_c), EC 2.5.1.18
   2,3-Epoxyaflatoxin B1 + GSH <-> Aflatoxin B1exo-8,9-epoxide-GSH  (cytosol)
   Genes: acou:A5CBH24_21770 or ges:VT84_03795

2. 1,1-Dichloroethylene-Epoxide:Glutathione S-(Chloroepoxyethyl)Transferase [2-(S-Glutathionyl)Acetyl-Chloride-Forming] (rxn04895_c), EC 2.5.1.18
   2,2-Dichlorooxirane + GSH <-> 2-(S-Glutathionyl)acetyl chloride + Cl- + H+  (cytosol)
   Genes: acou:A5CBH24_21770 or ges:VT84_03795

3. Trichloroethene:Glutathione S-(1,2-Dichlorovinyl)Transferase (rxn04903_c), EC 2.5.1.18
   TCE + GSH <-> DCVG + H+ + Cl-  (cytosol)
   Genes: acou:A5CBH24_21770 or ges:VT84_03795

4. 2-(S-Glutathionyl)Acetyl-Chloride:Glutathione 2-(S-Glutathionyl)Acetyltransferase (rxn07181_c), EC 2.5.1.18
   GSH + 2-(S-Glutathionyl)acetyl chloride <-> 2-(S-Glutathionyl)acetyl glutathione + H+ + Cl-  (cytosol)
   Genes: acou:A5CBH24_21770 or ges:VT84_03795

5. Chloroacetyl-Chloride:Glutathione S-Chloroacetyltransferase (rxn04896_c), EC 2.5.1.18
   Chloroacetyl chloride + GSH <-> S-(2-Chloroacetyl)glutathione + H+ + Cl-  (cytosol)
   Genes: acou:A5CBH24_21770 or ges:VT84_03795

6. 1-Nitro-5-Hydroxy-6-Glutathionyl-5,6-Dihydronaphthalene Glutathione-Lyase (Epoxide-Forming) (rxn04832_c), EC 2.5.1.18
   1-Nitronaphthalene-5,6-oxide + GSH <-> 1-Nitro-5-hydroxy-6-glutathionyl-5,6-dihydronaphthalene  (cytosol)
   Genes: acou:A5CBH24_21770 or ges:VT84_03795

7. 1-Nitro-7-Hydroxy-8-Glutathionyl-7,8-Dihydronaphthalene Glutathione-Lyase (Epoxide-Forming) (rxn04830_c), EC 2.5.1.18
   1-Nitronaphthalene-7,8-oxide + GSH <-> 1-Nitro-7-hydroxy-8-glutathionyl-7,8-dihydronaphthalene  (cytosol)
   Genes: acou:A5CBH24_21770 or ges:VT84_03795

8. 2,3-Dihydro-2-S-Glutathionyl-3-Hydroxy Bromobenzene Glutathione-Lyase (Epoxide-Forming) (rxn04873_c), EC 2.5.1.18
   Bromobenzene-2,3-oxide + GSH <-> 2,3-Dihydro-2-S-glutathionyl-3-hydroxy bromobenzene  (cytosol)
   Genes: acou:A5CBH24_21770 or ges:VT84_03795

9. 7,8-dihydro-7-hydroxy-8-S-glutathionyl-benzo[a]pyrene hydrolase (rxn15652_c), EC 2.5.1.18
   Benzo[a]pyrene-cis-7,8-dihydrodiol + GSH <-> 7,8-Dihydro-7-hydroxy-8-S-glutathionyl-benzo[a]pyrene + H2O  (cytosol)
   Genes: acou:A5CBH24_21770 or ges:VT84_03795

10. (1S)-Hydroxy-(2S)-Glutathionyl-1,2-Dihydronaphthalene Glutathione-Lyase (Epoxide-Forming) (rxn04811_c), EC 2.5.1.18
   (1S,2R)-Naphthalene epoxide + GSH <-> (1S)-Hydroxy-(2S)-glutathionyl-1,2-dihydronaphthalene  (cytosol)
   Genes: acou:A5CBH24_21770 or ges:VT84_03795

11. S-(2,2-Dichloro-1-Hydroxy)Ethyl-Glutathione 2,2-Dichloroacetaldehyde-Lyase (Glutathione-Forming) (rxn04894_c), EC 2.5.1.18
   2,2-Dichloroacetaldehyde + GSH <-> S-(2,2-Dichloro-1-hydroxy)ethyl glutathione  (cytosol)
   Genes: acou:A5CBH24_21770 or ges:VT84_03795

12. 4,5-Dihydro-4-Hydroxy-5-S-Glutathionyl-Benzo[A]Pyrene Glutathione-Lyase (Epoxide-Forming) (rxn04886_c), EC 2.5.1.18
   Benzo[a]pyrene-4,5-oxide + GSH <-> 4,5-Dihydro-4-hydroxy-5-S-glutathionyl-benzo[a]pyrene  (cytosol)
   Genes: acou:A5CBH24_21770 or ges:VT84_03795

13. 2-Bromoacetaldehyde:Glutathione S-(Formylmethyl)Transferase (rxn31883_c), EC 2.5.1.18
   2-Bromoacetaldehyde + GSH <-> HBr + S-(Formylmethyl)glutathione + H+  (cytosol)
   Genes: acou:A5CBH24_21770 or ges:VT84_03795

14. 1,2-Dibromoethane:Glutathione Ethylenetransferase (rxn32152_c), EC 2.5.1.18
   1,2-Dibromoethane + GSH <-> Glutathione episulfonium ion + H+ + 2 HBr  (cytosol)
   Genes: acou:A5CBH24_21770 or ges:VT84_03795

15. (1R)-Glutathionyl-(2R)-Hydroxy-1,2-Dihydronaphthalene Glutathione-Lyase (Epoxide-Forming) (rxn04810_c), EC 2.5.1.18
   GSH + (1S,2R)-Naphthalene epoxide <-> (1R)-Glutathionyl-(2R)-hydroxy-1,2-dihydronaphthalene  (cytosol)
   Genes: acou:A5CBH24_21770 or ges:VT84_03795

16. 3,4-Dihydro-3-Hydroxy-4-S-Glutathionyl Bromobenzene Glutathione-Lyase (Epoxide-Forming) (rxn04872_c), EC 2.5.1.18
   Bromobenzene-3,4-oxide + GSH <-> 3,4-Dihydro-3-hydroxy-4-S-glutathionyl bromobenzene  (cytosol)
   Genes: acou:A5CBH24_21770 or ges:VT84_03795

17. 1-Nitro-5-Glutathionyl-6-Hydroxy-5,6-Dihydronaphthalene Glutathione-Lyase (Epoxide-Forming) (rxn04833_c), EC 2.5.1.18
   GSH + 1-Nitronaphthalene-5,6-oxide <-> 1-Nitro-5-glutathionyl-6-hydroxy-5,6-dihydronaphthalene  (cytosol)
   Genes: acou:A5CBH24_21770 or ges:VT84_03795

18. (1R)-Hydroxy-(2R)-Glutathionyl-1,2-Dihydronaphthalene Glutathione-Lyase (Epoxide-Forming) (rxn04809_c), EC 2.5.1.18
   (1R,2S)-Naphthalene epoxide + GSH <-> (1R)-Hydroxy-(2R)-glutathionyl-1,2-dihydronaphthalene  (cytosol)
   Genes: acou:A5CBH24_21770 or ges:VT84_03795

19. 1-Nitro-7-Glutathionyl-8-Hydroxy-7,8-Dihydronaphthalene Glutathione-Lyase (Epoxide-Forming) (rxn04831_c), EC 2.5.1.18
   GSH + 1-Nitronaphthalene-7,8-oxide <-> 1-Nitro-7-glutathionyl-8-hydroxy-7,8-dihydronaphthalene  (cytosol)
   Genes: acou:A5CBH24_21770 or ges:VT84_03795

20. Trichloroethanol:NAD+ oxidoreductase (rxn32682_c), EC 1.1.1.1
   Chloral hydrate + NADH + H+ <-> Trichloroethanol + H2O + NAD  (cytosol)
   Genes: ssm:Spirs_1442

Genes: acou:A5CBH24_21770, ges:VT84_03795, ssm:Spirs_1442